A KEGG organism pathway
Organism: Phanerochaete carnosa (Eukaryotes > Fungi > Basidiomycetes > Agaricomycetes) (part 8 of 9)
Projected from a reference pathway through KEGG orthologs, so not all of it need apply to this organism.

## Further reactions
  Phytosphingosine <=> Phytoceramide. Phytoceramide + H2O <=> Fatty acid + Phytosphingosine (R06528, EC 3.5.1.23). Catalysed by neutral ceramidase: PHACADRAFT_163865, PHACADRAFT_167760.
  N-Acylsphingosine <=> Glucosylceramide. Glucosylceramide + H2O <=> D-Glucose + N-Acylsphingosine (R01498, EC 3.2.1.45). Catalysed by glucosylceramidase: PHACADRAFT_264999.
  N-Acylsphingosine <=> Sphingomyelin. Sphingomyelin + H2O <=> N-Acylsphingosine + Choline phosphate (R02541, EC 3.1.4.12). Catalysed by sphingomyelin phosphodiesterase: PHACADRAFT_106798, PHACADRAFT_263949; sphingomyelin phosphodiesterase 2: PHACADRAFT_168818.
  S-(Hydroxymethyl)glutathione <=> S-Formylglutathione. S-(Hydroxymethyl)glutathione + NAD+ <=> S-Formylglutathione + NADH + H+ (R06983, EC 1.1.1.284). Catalysed by S-(hydroxymethyl)glutathione dehydrogenase / alcohol dehydrogenase: PHACADRAFT_249934.
  S-Formylglutathione <=> Formate. S-Formylglutathione + H2O <=> Formate + Glutathione (R00527, EC 3.1.2.12). Catalysed by S-formylglutathione hydrolase: PHACADRAFT_190446.
  Molybdoenzyme molybdenum cofactor <=> Thio-molybdenum cofactor. Molybdoenzyme molybdenum cofactor + L-Cysteine + Reduced acceptor + H+ <=> Thio-molybdenum cofactor + L-Alanine + H2O + Acceptor (R11583, EC 2.8.1.9). Catalysed by molybdenum cofactor sulfurtransferase: PHACADRAFT_260279.
  Dopamine <=> 3,4-Dihydroxyphenylacetaldehyde. Dopamine + H2O + Oxygen <=> 3,4-Dihydroxyphenylacetaldehyde + Ammonia + Hydrogen peroxide (R04300, EC 1.4.3.21). Catalysed by primary-amine oxidase: PHACADRAFT_206924, PHACADRAFT_262981.
  5-Oxoproline <=> L-Glutamate. ATP + 5-Oxoproline + 2 H2O <=> ADP + Orthophosphate + L-Glutamate (R00251, EC 3.5.2.9). Catalysed by 5-oxoprolinase (ATP-hydrolysing): PHACADRAFT_129239.
  Propanoate <=> Propanoyl-CoA. ATP + Propanoate + CoA <=> AMP + Diphosphate + Propanoyl-CoA (R00925, EC 6.2.1.1). Catalysed by acetyl-CoA synthetase: PHACADRAFT_119425, PHACADRAFT_151099, PHACADRAFT_254725.
  Propanoate <=> Propanoyl phosphate. ATP + Propanoate <=> ADP + Propanoyl phosphate (R01353, EC 2.7.2.1). Catalysed by acetate kinase: PHACADRAFT_193210.
  D-Tagatose 6-phosphate <=> D-Tagatose 1,6-bisphosphate. D-Tagatose 6-phosphate + ATP <=> D-Tagatose 1,6-bisphosphate + ADP (R03236, EC 2.7.1.11). Catalysed by 6-phosphofructokinase 1: PHACADRAFT_252630.
  D-Tagatose 6-phosphate <=> D-Tagatose 1,6-bisphosphate. CTP + D-Tagatose 6-phosphate <=> CDP + D-Tagatose 1,6-bisphosphate (R03237, EC 2.7.1.11). Catalysed by 6-phosphofructokinase 1: PHACADRAFT_252630.
  D-Tagatose 6-phosphate <=> D-Tagatose 1,6-bisphosphate. UTP + D-Tagatose 6-phosphate <=> UDP + D-Tagatose 1,6-bisphosphate (R03238, EC 2.7.1.11). Catalysed by 6-phosphofructokinase 1: PHACADRAFT_252630.
  D-Tagatose 6-phosphate <=> D-Tagatose 1,6-bisphosphate. ITP + D-Tagatose 6-phosphate <=> IDP + D-Tagatose 1,6-bisphosphate (R03239, EC 2.7.1.11). Catalysed by 6-phosphofructokinase 1: PHACADRAFT_252630.
  myo-Inositol 4-phosphate <=> myo-Inositol. myo-Inositol 4-phosphate + H2O <=> myo-Inositol + Orthophosphate (R01186, EC 3.1.3.25). Catalysed by myo-inositol-1(or 4)-monophosphatase: PHACADRAFT_82478.
  D-myo-Inositol 1,4,5-trisphosphate <=> 1D-myo-Inositol 1,4,5,6-tetrakisphosphate. ATP + D-myo-Inositol 1,4,5-trisphosphate <=> ADP + 1D-myo-Inositol 1,4,5,6-tetrakisphosphate (R05800, EC 2.7.1.151). Catalysed by inositol-polyphosphate multikinase: PHACADRAFT_145233.
  1D-myo-Inositol 1,4,5,6-tetrakisphosphate <=> 1D-myo-Inositol 1,3,4,5,6-pentakisphosphate. ATP + 1D-myo-Inositol 1,4,5,6-tetrakisphosphate <=> ADP + 1D-myo-Inositol 1,3,4,5,6-pentakisphosphate (R05801, EC 2.7.1.151). Catalysed by inositol-polyphosphate multikinase: PHACADRAFT_145233.
  Glycerone <=> Glycerol. Glycerol + NADP+ <=> Glycerone + NADPH + H+ (R01039, EC 1.1.1.156). Catalysed by glycerol 2-dehydrogenase (NADP+): PHACADRAFT_132131, PHACADRAFT_197396, PHACADRAFT_202295, PHACADRAFT_259634, PHACADRAFT_265986.
  4-Aminobutyraldehyde <=> 4-Aminobutanoate. 4-Aminobutyraldehyde + NADP+ + H2O <=> 4-Aminobutanoate + NADPH + H+ (R01986, EC 1.2.1.3). Catalysed by aldehyde dehydrogenase (NAD+): PHACADRAFT_144310, PHACADRAFT_144316, PHACADRAFT_146141, PHACADRAFT_153983, PHACADRAFT_179029, PHACADRAFT_196734, PHACADRAFT_196743, PHACADRAFT_210124, PHACADRAFT_212682, PHACADRAFT_246179, PHACADRAFT_250213, PHACADRAFT_251452, PHACADRAFT_258086, PHACADRAFT_258089, PHACADRAFT_258094, PHACADRAFT_258489; aldehyde dehydrogenase family 7 member A1: PHACADRAFT_119267.
  4-Aminobutyraldehyde <=> 4-Aminobutanoate. 4-Aminobutyraldehyde + NAD+ + H2O <=> 4-Aminobutanoate + NADH + H+ (R02549, EC 1.2.1.3). Catalysed by aldehyde dehydrogenase (NAD+): PHACADRAFT_144310, PHACADRAFT_144316, PHACADRAFT_146141, PHACADRAFT_153983, PHACADRAFT_179029, PHACADRAFT_196734, PHACADRAFT_196743, PHACADRAFT_210124, PHACADRAFT_212682, PHACADRAFT_246179, PHACADRAFT_250213, PHACADRAFT_251452, PHACADRAFT_258086, PHACADRAFT_258089, PHACADRAFT_258094, PHACADRAFT_258489; aldehyde dehydrogenase family 7 member A1: PHACADRAFT_119267.
  N-Methylputrescine <=> 1-Methylpyrrolinium. N-Methylputrescine + Oxygen + H+ <=> 1-Methylpyrrolinium + Hydrogen peroxide + Ammonia (R04027, EC 1.4.3.21). Catalysed by primary-amine oxidase: PHACADRAFT_206924, PHACADRAFT_262981.
  Spermidine <=> 1,3-Diaminopropane + 4-Aminobutyraldehyde. Spermidine + Oxygen + H2O <=> 1,3-Diaminopropane + 4-Aminobutyraldehyde + Hydrogen peroxide (R01914, EC 1.5.3.14). Catalysed by polyamine oxidase: PHACADRAFT_126448.
  5-Hydroxy-L-tryptophan <=> 5-Hydroxyindolepyruvate. 5-Hydroxy-L-tryptophan + 2-Oxoglutarate <=> 5-Hydroxyindolepyruvate + L-Glutamate (R02700, EC 2.6.1.27). Catalysed by tryptophan aminotransferase: PHACADRAFT_207395, PHACADRAFT_253130.
  5-Hydroxy-L-tryptophan <=> 5-Hydroxy-N-formylkynurenine. 5-Hydroxy-L-tryptophan + Oxygen <=> 5-Hydroxy-N-formylkynurenine (R02702, EC 1.13.11.52). Catalysed by indoleamine 2,3-dioxygenase: PHACADRAFT_255856.
  3,4-Dihydroxymandelaldehyde <=> 3,4-Dihydroxyphenylethyleneglycol. 3,4-Dihydroxyphenylethyleneglycol + NAD+ <=> 3,4-Dihydroxymandelaldehyde + NADH + H+ (R04880, EC 1.1.1.1). Catalysed by S-(hydroxymethyl)glutathione dehydrogenase / alcohol dehydrogenase: PHACADRAFT_249934; alcohol dehydrogenase, propanol-preferring: PHACADRAFT_190538, PHACADRAFT_214679.
  Creatinine <=> N-Methylhydantoin. Creatinine + H2O <=> N-Methylhydantoin + Ammonia (R02922, EC 3.5.4.21). Catalysed by cytosine/creatinine deaminase: PHACADRAFT_203477.
  L-Glutamate 5-semialdehyde <=> L-Glutamate. L-Glutamate 5-semialdehyde + NAD+ + H2O <=> L-Glutamate + NADH + H+ (R00245, EC 1.2.1.88). Catalysed by 1-pyrroline-5-carboxylate dehydrogenase: PHACADRAFT_250853.
  3'-Phosphoadenylyl sulfate <=> Adenylyl sulfate. 3'-Phosphoadenylyl sulfate + H2O <=> Adenylyl sulfate + Orthophosphate (R00508, EC 3.1.3.7). Catalysed by 3'(2'), 5'-bisphosphate nucleotidase: PHACADRAFT_103291, PHACADRAFT_187961.
  Arabinan <=> L-Arabinose. Arabinan + H2O <=> Arabinan + L-Arabinose (R01762, EC 3.2.1.55). Catalysed by alpha-L-arabinofuranosidase: PHACADRAFT_208092, PHACADRAFT_90334.
  Raffinose <=> Sucrose. Raffinose + H2O <=> D-Galactose + Sucrose (R01103, EC 3.2.1.22). Catalysed by alpha-galactosidase: PHACADRAFT_210357, PHACADRAFT_247121, PHACADRAFT_251888.
  Melibiose <=> D-Glucose. Melibiose + H2O <=> D-Galactose + D-Glucose (R01101, EC 3.2.1.22). Catalysed by alpha-galactosidase: PHACADRAFT_210357, PHACADRAFT_247121, PHACADRAFT_251888.
  D-Gal alpha 1->6D-Gal alpha 1->6D-Glucose <=> D-Galactose. D-Gal alpha 1->6D-Gal alpha 1->6D-Glucose + H2O <=> D-Galactose + Melibiose (R05549, EC 3.2.1.22). Catalysed by alpha-galactosidase: PHACADRAFT_210357, PHACADRAFT_247121, PHACADRAFT_251888.
  Raffinose <=> Stachyose. Stachyose + H2O <=> Raffinose + D-Galactose (R03634, EC 3.2.1.22). Catalysed by alpha-galactosidase: PHACADRAFT_210357, PHACADRAFT_247121, PHACADRAFT_251888.
  1-Alkyl-2-acylglycerol <=> 1-Alkyl-2-acylglycerophosphoethanolamine. CDP-ethanolamine + 1-Alkyl-2-acylglycerol <=> CMP + 1-Alkyl-2-acylglycerophosphoethanolamine (R06364, EC 2.7.8.1). Catalysed by ethanolaminephosphotransferase: PHACADRAFT_169287.
  sn-Glycerol 3-phosphate <=> Glycerol. ATP + Glycerol <=> ADP + sn-Glycerol 3-phosphate (R00847, EC 2.7.1.30). Catalysed by glycerol kinase: PHACADRAFT_264722.
  sn-Glycerol 3-phosphate <=> Glycerone phosphate. sn-Glycerol 3-phosphate + FAD <=> Glycerone phosphate + FADH2 (R00848, EC 1.1.5.3). Catalysed by glycerol-3-phosphate dehydrogenase: PHACADRAFT_262001.
  1-Acyl-sn-glycerol 3-phosphate <=> Acylglycerone phosphate. 1-Acyl-sn-glycerol 3-phosphate + NADP+ <=> Acylglycerone phosphate + NADPH + H+ (R02756, EC 1.1.1.101). Catalysed by 1-acylglycerone phosphate reductase: PHACADRAFT_97197.
  O-Alkylglycerone phosphate <=> 1-Alkyl-sn-glycero-3-phosphate. 1-Alkyl-sn-glycero-3-phosphate + NADP+ <=> O-Alkylglycerone phosphate + NADPH + H+ (R04360, EC 1.1.1.101). Catalysed by 1-acylglycerone phosphate reductase: PHACADRAFT_97197.
  2-Acetyl-1-alkyl-sn-glycero-3-phosphocholine <=> 1-Organyl-2-lyso-sn-glycero-3-phosphocholine. Acetyl-CoA + 1-Organyl-2-lyso-sn-glycero-3-phosphocholine <=> CoA + 2-Acetyl-1-alkyl-sn-glycero-3-phosphocholine (R03437, EC 2.3.1.67). Catalysed by lysophospholipid acyltransferase: PHACADRAFT_249920.
  1-Organyl-2-lyso-sn-glycero-3-phosphocholine <=> 1-Radyl-2-acyl-sn-glycero-3-phosphocholine. 1-Radyl-2-acyl-sn-glycero-3-phosphocholine + H2O <=> 1-Organyl-2-lyso-sn-glycero-3-phosphocholine + Carboxylate (R07387, EC 3.1.1.4). Catalysed by cytosolic phospholipase A2: PHACADRAFT_206635.
  2-Acetyl-1-alkyl-sn-glycero-3-phosphocholine <=> 1-Organyl-2-lyso-sn-glycero-3-phosphocholine. 2-Acetyl-1-alkyl-sn-glycero-3-phosphocholine + H2O <=> 1-Organyl-2-lyso-sn-glycero-3-phosphocholine + Acetate (R04452, EC 3.1.1.47). Catalysed by platelet-activating factor acetylhydrolase: PHACADRAFT_127563, PHACADRAFT_192245, PHACADRAFT_264049; platelet-activating factor acetylhydrolase IB subunit alpha: PHACADRAFT_93386.
  1,2-Diacyl-sn-glycerol <=> Triacylglycerol. Phospholipid + 1,2-Diacyl-sn-glycerol <=> Lysophospholipid + Triacylglycerol (R05333, EC 2.3.1.158). Catalysed by phospholipid:diacylglycerol acyltransferase: PHACADRAFT_197922.
  1,2-Diacyl-sn-glycerol <=> Phosphatidate. CTP + 1,2-Diacyl-sn-glycerol <=> CDP + Phosphatidate (R09944, EC 2.7.1.174). Catalysed by diacylglycerol kinase (CTP): PHACADRAFT_254155.
  N-Acetyl-D-glucosamine 6-phosphate <=> D-Glucosamine 6-phosphate. N-Acetyl-D-glucosamine 6-phosphate + H2O <=> D-Glucosamine 6-phosphate + Acetate (R02059, EC 3.5.1.25). Catalysed by N-acetylglucosamine-6-phosphate deacetylase: PHACADRAFT_260019.
  cis-4-Hydroxy-D-proline <=> 1-Pyrroline-4-hydroxy-2-carboxylate. cis-4-Hydroxy-D-proline + Oxygen <=> 1-Pyrroline-4-hydroxy-2-carboxylate + Hydrogen peroxide (R04221, EC 1.4.3.3). Catalysed by D-amino-acid oxidase: PHACADRAFT_172168, PHACADRAFT_210477, PHACADRAFT_24819, PHACADRAFT_258655.
  3-(Methylthio)propanoate <=> 1,2-Dihydroxy-5-(methylthio)pent-1-en-3-one. 1,2-Dihydroxy-5-(methylthio)pent-1-en-3-one + Oxygen <=> 3-(Methylthio)propanoate + Formate + CO (R07363, EC 1.13.11.53). Catalysed by 1,2-dihydroxy-3-keto-5-methylthiopentene dioxygenase: PHACADRAFT_258169.
  Ethylene oxide <=> Ethylene glycol. Ethylene oxide + H2O <=> Ethylene glycol (R05842, EC 3.3.2.10). Catalysed by soluble epoxide hydrolase / lipid-phosphate phosphatase: PHACADRAFT_104575, PHACADRAFT_118086, PHACADRAFT_151144, PHACADRAFT_191247, PHACADRAFT_194943, PHACADRAFT_198096, PHACADRAFT_207661, PHACADRAFT_208465, PHACADRAFT_255121, PHACADRAFT_260148, PHACADRAFT_91351, PHACADRAFT_93100.
  Methanol <=> Formaldehyde. Methanol + Oxygen <=> Formaldehyde + Hydrogen peroxide (R00608, EC 1.1.3.13). Catalysed by alcohol oxidase: PHACADRAFT_121157, PHACADRAFT_126707, PHACADRAFT_213078, PHACADRAFT_252324.
  Phytic acid <=> 1-Diphosinositol pentakisphosphate. ATP + Phytic acid <=> ADP + 1-Diphosinositol pentakisphosphate (R05799, EC 2.7.4.24). Catalysed by inositol-hexakisphosphate/diphosphoinositol-pentakisphosphate 1-kinase: PHACADRAFT_249460.
  1-Diphosinositol pentakisphosphate <=> 1D-myo-Inositol 1,5-bis(diphosphate) 2,3,4,6-tetrakisphosphate. ATP + 1-Diphosinositol pentakisphosphate <=> ADP + 1D-myo-Inositol 1,5-bis(diphosphate) 2,3,4,6-tetrakisphosphate (R10548, EC 2.7.4.21). Catalysed by inositol-hexakisphosphate 5-kinase: PHACADRAFT_205682.
  Phytic acid <=> 5-PP-InsP5. ATP + Phytic acid <=> ADP + 5-PP-InsP5 (R09087, EC 2.7.4.21). Catalysed by inositol-hexakisphosphate 5-kinase: PHACADRAFT_205682.
  5-PP-InsP5 <=> 1D-myo-Inositol 1,5-bis(diphosphate) 2,3,4,6-tetrakisphosphate. ATP + 5-PP-InsP5 <=> ADP + 1D-myo-Inositol 1,5-bis(diphosphate) 2,3,4,6-tetrakisphosphate (R08964, EC 2.7.4.24). Catalysed by inositol-hexakisphosphate/diphosphoinositol-pentakisphosphate 1-kinase: PHACADRAFT_249460.
  Lactosylceramide <=> Globotriaosylceramide. H2O + Globotriaosylceramide <=> D-Galactose + Lactosylceramide (R05961, EC 3.2.1.22). Catalysed by alpha-galactosidase: PHACADRAFT_210357, PHACADRAFT_247121, PHACADRAFT_251888.
  Globotriaosylceramide <=> Globoside. H2O + Globoside <=> N-Acetyl-D-galactosamine + Globotriaosylceramide (R05963, EC 3.2.1.52). Catalysed by hexosaminidase: PHACADRAFT_131613, PHACADRAFT_173171, PHACADRAFT_265478.
  GM3 <=> GM2. GM2 + H2O <=> GM3 + N-Acetyl-D-galactosamine (R06004, EC 3.2.1.52). Catalysed by hexosaminidase: PHACADRAFT_131613, PHACADRAFT_173171, PHACADRAFT_265478.
  Pectate <=> D-Galacturonate. Pectate + H2O <=> D-Galacturonate + Pectate (R01982, EC 3.2.1.67). Catalysed by galacturan 1,4-alpha-galacturonidase: PHACADRAFT_116533, PHACADRAFT_253878, PHACADRAFT_82797.
  Phosphatidylethanolamine <=> Phosphatidate. Phosphatidylethanolamine + H2O <=> Ethanolamine + Phosphatidate (R02051, EC 3.1.4.4). Catalysed by phospholipase D1/2: PHACADRAFT_102355, PHACADRAFT_151417.
  Phosphatidylethanolamine <=> Phosphatidylserine. Phosphatidylethanolamine + L-Serine <=> Phosphatidylserine + Ethanolamine (R07376, EC 2.7.8.29). Catalysed by phosphatidylserine synthase 2: PHACADRAFT_212696.
  CDP-diacylglycerol <=> Phosphatidylglycerophosphate. CDP-diacylglycerol + sn-Glycerol 3-phosphate <=> CMP + Phosphatidylglycerophosphate (R01801, EC 2.7.8.5). Catalysed by CDP-diacylglycerol---glycerol-3-phosphate 3-phosphatidyltransferase: PHACADRAFT_143344.
  Phosphatidylglycerophosphate <=> Phosphatidylglycerol. Phosphatidylglycerophosphate + H2O <=> Phosphatidylglycerol + Orthophosphate (R02029, EC 3.1.3.27). Catalysed by phosphatidylglycerophosphatase: PHACADRAFT_125376.
  CDP-diacylglycerol + Phosphatidylglycerol <=> Cardiolipin. Phosphatidylglycerol + CDP-diacylglycerol <=> Cardiolipin + CMP (R02030, EC 2.7.8.41). Catalysed by cardiolipin synthase (CMP-forming): PHACADRAFT_263977.
  D-Glucose 6-phosphate <=> D-Glucose. ATP + D-Glucose <=> ADP + D-Glucose 6-phosphate (R00299, EC 2.7.1.1). Catalysed by hexokinase: PHACADRAFT_250162, PHACADRAFT_255001.
  D-Glucose 6-phosphate <=> D-Fructose 6-phosphate (R00771, EC 5.3.1.9). Catalysed by glucose-6-phosphate isomerase: PHACADRAFT_172519.
  D-Glucose 6-phosphate <=> 1D-myo-Inositol 3-phosphate (R07324, EC 5.5.1.4). Catalysed by myo-inositol-1-phosphate synthase: PHACADRAFT_260121.
  D-Ornithine <=> 5-Amino-2-oxopentanoic acid. D-Ornithine + H2O + Oxygen <=> 5-Amino-2-oxopentanoic acid + Ammonia + Hydrogen peroxide (R02457, EC 1.4.3.3). Catalysed by D-amino-acid oxidase: PHACADRAFT_172168, PHACADRAFT_210477, PHACADRAFT_24819, PHACADRAFT_258655.
  D-Ornithine <=> D-Arginine. D-Arginine + H2O <=> D-Ornithine + Urea (R02458, EC 3.5.3.10). Catalysed by guanidinobutyrase / D-arginase: PHACADRAFT_256966, PHACADRAFT_259485, PHACADRAFT_83422.
  Lactosylceramide sulfate <=> Gangliotriaosylceramide-II3 sulfate. Gangliotriaosylceramide-II3 sulfate + H2O <=> Lactosylceramide sulfate + N-Acetyl-D-galactosamine (R12963, EC 3.2.1.52). Catalysed by hexosaminidase: PHACADRAFT_131613, PHACADRAFT_173171, PHACADRAFT_265478.
  Glutathione <=> Cys-Gly. Glutathione + H2O <=> Cys-Gly + L-Glutamate (R00494, EC 3.4.19.13). Catalysed by gamma-glutamyltranspeptidase / glutathione hydrolase: PHACADRAFT_247690; gamma-glutamyltranspeptidase / glutathione hydrolase / leukotriene-C4 hydrolase: PHACADRAFT_258066.
  Cys-Gly <=> Glycine + L-Cysteine. Cys-Gly + H2O <=> L-Cysteine + Glycine (R00899, EC 3.4.11.1, 3.4.13.-). Catalysed by cytosol aminopeptidase: PHACADRAFT_85243; Cys-Gly metallodipeptidase DUG1: PHACADRAFT_254061.
  Glutathione <=> (5-L-Glutamyl)-L-amino acid. Glutathione + L-Amino acid <=> Cys-Gly + (5-L-Glutamyl)-L-amino acid (R01262, EC 2.3.2.2). Catalysed by gamma-glutamyltranspeptidase / glutathione hydrolase: PHACADRAFT_247690; gamma-glutamyltranspeptidase / glutathione hydrolase / leukotriene-C4 hydrolase: PHACADRAFT_258066.
  Glutathione <=> R-S-Glutathione. RX + Glutathione <=> Halide + R-S-Glutathione (R03522, EC 2.5.1.18). Catalysed by glutathione S-transferase: PHACADRAFT_107626, PHACADRAFT_108699, PHACADRAFT_129976, PHACADRAFT_130474, PHACADRAFT_145482, PHACADRAFT_175813, PHACADRAFT_186077, PHACADRAFT_197834, PHACADRAFT_211405, PHACADRAFT_211450, PHACADRAFT_212989, PHACADRAFT_213520, PHACADRAFT_213766, PHACADRAFT_214610, PHACADRAFT_214611, PHACADRAFT_214722, PHACADRAFT_251344, PHACADRAFT_253585, PHACADRAFT_253732, PHACADRAFT_257476, PHACADRAFT_259750, PHACADRAFT_260122, PHACADRAFT_260287, PHACADRAFT_260333, PHACADRAFT_260336, PHACADRAFT_260340, PHACADRAFT_260344, PHACADRAFT_261658, PHACADRAFT_262181, PHACADRAFT_264484, PHACADRAFT_264485, PHACADRAFT_265855, PHACADRAFT_28378, PHACADRAFT_49759, PHACADRAFT_91404.
  R-S-Glutathione <=> R-S-Cysteinylglycine. R-S-Glutathione + H2O <=> R-S-Cysteinylglycine + L-Glutamate (R03916, EC 2.3.2.2). Catalysed by gamma-glutamyltranspeptidase / glutathione hydrolase: PHACADRAFT_247690; gamma-glutamyltranspeptidase / glutathione hydrolase / leukotriene-C4 hydrolase: PHACADRAFT_258066.
  R-S-Cysteinylglycine <=> S-Substituted L-cysteine. R-S-Cysteinylglycine + H2O <=> S-Substituted L-cysteine + Glycine (R04951, EC 3.4.11.1, 3.4.13.-). Catalysed by cytosol aminopeptidase: PHACADRAFT_85243; Cys-Gly metallodipeptidase DUG1: PHACADRAFT_254061.
  Glutathione disulfide <=> Glutathione. 2 Glutathione + NADP+ <=> Glutathione disulfide + NADPH + H+ (R00115, EC 1.8.1.7). Catalysed by glutathione reductase (NADPH): PHACADRAFT_265149.
  Glutathione <=> 5-Oxoproline + Cys-Gly. Glutathione <=> Cys-Gly + 5-Oxoproline (R11861, EC 4.3.2.7). Catalysed by glutathione-specific gamma-glutamylcyclotransferase: PHACADRAFT_246680.
  Glutathione disulfide <=> Glutathione. 2 Glutathione + ROOH <=> Glutathione disulfide + H2O + ROH (R12578, EC 1.11.1.27). Catalysed by glutaredoxin/glutathione-dependent peroxiredoxin: PHACADRAFT_170200.
  Dolichyl diphosphate <=> Dolichyl phosphate. Dolichyl diphosphate + H2O <=> Dolichyl phosphate + Orthophosphate (R01004, EC 3.6.1.43). Catalysed by dolichyldiphosphatase: PHACADRAFT_129960.
  Nitroalkane <=> Nitrite. Ethylnitronate + Oxygen + Reduced FMN <=> Acetaldehyde + Nitrite + FMN + H2O (R00025, EC 1.13.12.16). Catalysed by nitronate monooxygenase: PHACADRAFT_141840, PHACADRAFT_254568, PHACADRAFT_263640.
  Peptide <=> L-Proline. Peptide + H2O <=> L-Proline + Peptide (R00135, EC 3.4.11.5). Catalysed by proline iminopeptidase: PHACADRAFT_193386; cytosol aminopeptidase: PHACADRAFT_85243.
  Pyridoxal <=> Pyridoxal phosphate. Pyridoxal phosphate + H2O <=> Pyridoxal + Orthophosphate (R00173, EC 3.1.3.74). Catalysed by pyridoxal phosphate phosphatase PHOSPHO2: PHACADRAFT_258253.
  P1,P3-Bis(5'-adenosyl) triphosphate <=> ADP. P1,P3-Bis(5'-adenosyl) triphosphate + H2O <=> ADP + AMP (R00187, EC 3.6.1.29). Catalysed by bis(5'-adenosyl)-triphosphatase: PHACADRAFT_214815.
  4-Hydroxy-2-oxoglutarate <=> Glyoxylate. 4-Hydroxy-2-oxoglutarate <=> Pyruvate + Glyoxylate (R00470, EC 4.1.3.16). Catalysed by 4-hydroxy-2-oxoglutarate aldolase: PHACADRAFT_166860, PHACADRAFT_252672, PHACADRAFT_255535, PHACADRAFT_257602.
  L-Asparagine <=> L-Aspartate. L-Asparagine + H2O <=> L-Aspartate + Ammonia (R00485, EC 3.5.1.1). Catalysed by L-asparaginase / beta-aspartyl-peptidase: PHACADRAFT_257628.
  Formamide <=> Ammonia. Formamide + H2O <=> Formate + Ammonia (R00524, EC 3.5.1.49). Catalysed by formamidase: PHACADRAFT_89706.
  L-Asparagine <=> L-Aspartate. ATP + L-Aspartate + L-Glutamine + H2O <=> AMP + Diphosphate + L-Asparagine + L-Glutamate (R00578, EC 6.3.5.4). Catalysed by asparagine synthase (glutamine-hydrolysing): PHACADRAFT_144014.
  ITP <=> IDP. ITP + H2O <=> IDP + Orthophosphate (R00719, EC 3.6.1.5). Catalysed by Golgi apyrase: PHACADRAFT_255752.
  IDP <=> IMP. IDP + H2O <=> IMP + Orthophosphate (R00961, EC 3.6.1.5). Catalysed by Golgi apyrase: PHACADRAFT_255752.
  ITP <=> IMP. ITP + H2O <=> IMP + Diphosphate (R00720, EC 3.6.1.66). Catalysed by XTP/dITP diphosphohydrolase: PHACADRAFT_138261.
  ITP <=> IDP. ATP + IDP <=> ADP + ITP (R00722, EC 2.7.4.6). Catalysed by nucleoside-diphosphate kinase: PHACADRAFT_256546.
  Ethanol <=> Acetaldehyde. Ethanol + NADP+ <=> Acetaldehyde + NADPH + H+ (R00746, EC 1.1.1.2). Catalysed by alcohol dehydrogenase (NADP+): PHACADRAFT_151139, PHACADRAFT_170038.
  Ethanol <=> Acetaldehyde. Ethanol + NAD+ <=> Acetaldehyde + NADH + H+ (R00754, EC 1.1.1.1). Catalysed by S-(hydroxymethyl)glutathione dehydrogenase / alcohol dehydrogenase: PHACADRAFT_249934; alcohol dehydrogenase, propanol-preferring: PHACADRAFT_190538, PHACADRAFT_214679.
  2-(alpha-Hydroxyethyl)thiamine diphosphate <=> Acetaldehyde. Acetaldehyde + Thiamin diphosphate <=> 2-(alpha-Hydroxyethyl)thiamine diphosphate (R00755, EC 4.1.1.1). Catalysed by pyruvate decarboxylase: PHACADRAFT_167159, PHACADRAFT_261809.
  D-Sorbitol <=> D-Fructose. D-Sorbitol + NAD+ <=> D-Fructose + NADH + H+ (R00875, EC 1.1.1.14). Catalysed by L-iditol 2-dehydrogenase: PHACADRAFT_251356.
  Dolichyl phosphate D-mannose <=> GDP-mannose + Dolichyl phosphate. GDP-mannose + Dolichyl phosphate <=> GDP + Dolichyl phosphate D-mannose (R01009, EC 2.4.1.83). Catalysed by dolichol-phosphate mannosyltransferase: PHACADRAFT_99494.
  ADP-ribose <=> D-Ribose 5-phosphate. ADP-ribose + H2O <=> AMP + D-Ribose 5-phosphate (R01054, EC 3.6.1.13, 3.6.1.-). Catalysed by ADP-ribose diphosphatase: PHACADRAFT_57095.
  Acyl-[acyl-carrier protein] <=> trans-2,3-Dehydroacyl-[acyl-carrier protein]. Acyl-[acyl-carrier protein] + NADP+ <=> trans-2,3-Dehydroacyl-[acyl-carrier protein] + NADPH + H+ (R01404, EC 1.3.1.-). Catalysed by mitochondrial enoyl-[acyl-carrier protein] reductase / trans-2-enoyl-CoA reductase: PHACADRAFT_263603.
  5-Methylcytosine <=> Thymine. 5-Methylcytosine + H2O <=> Thymine + Ammonia (R01411, EC 3.5.4.1). Catalysed by cytosine/creatinine deaminase: PHACADRAFT_203477.
  1,4-beta-D-Xylan <=> D-Xylose. D-Xylose + 1,4-beta-D-Xylan <=> 1,4-beta-D-Xylan + H2O (R01433, EC 3.2.1.37). Catalysed by xylan 1,4-beta-xylosidase: PHACADRAFT_262713.
  D-Arabinono-1,4-lactone <=> D-Arabinose. D-Arabinose + NAD+ <=> D-Arabinono-1,4-lactone + NADH + H+ (R01574, EC 1.1.1.116). Catalysed by D-arabinose 1-dehydrogenase: PHACADRAFT_170169.
  D-Xylose <=> Xylitol. Xylitol + NADP+ <=> D-Xylose + NADPH + H+ (R01431, EC 1.1.1.307, 1.1.1.431). Catalysed by D-xylose reductase: PHACADRAFT_266555, PHACADRAFT_82194.
  D-Xylose <=> Xylitol. Xylitol + NAD+ <=> D-Xylose + NADH + H+ (R09477, EC 1.1.1.307, 1.1.1.430). Catalysed by D-xylose reductase: PHACADRAFT_266555, PHACADRAFT_82194.
  Deoxycytidine <=> dCMP. dCMP + H2O <=> Deoxycytidine + Orthophosphate (R01664, EC 3.1.3.5, 3.1.3.89). Catalysed by 5'-nucleotidase: PHACADRAFT_95531; 5'/3'-nucleotidase: PHACADRAFT_149424, PHACADRAFT_176642, PHACADRAFT_184652, PHACADRAFT_257501, PHACADRAFT_90616; 5'-deoxynucleotidase: PHACADRAFT_129797.
  Pyridoxal <=> Pyridoxine. Pyridoxine + NADP+ <=> Pyridoxal + NADPH + H+ (R01708, EC 1.1.1.65). Catalysed by pyridoxine 4-dehydrogenase: PHACADRAFT_106317, PHACADRAFT_184323, PHACADRAFT_256231, PHACADRAFT_256235.
  Pyridoxal <=> Pyridoxamine. Pyridoxamine + H2O + Oxygen <=> Pyridoxal + Ammonia + Hydrogen peroxide (R01710, EC 1.4.3.5). Catalysed by pyridoxamine 5'-phosphate oxidase: PHACADRAFT_248698.
  Pyridoxal <=> Pyridoxine. Pyridoxine + Oxygen <=> Pyridoxal + Hydrogen peroxide (R01711, EC 1.4.3.5). Catalysed by pyridoxamine 5'-phosphate oxidase: PHACADRAFT_248698.
  (R)-S-Lactoylglutathione <=> (R)-Lactate. (R)-S-Lactoylglutathione + H2O <=> Glutathione + (R)-Lactate (R01736, EC 3.1.2.6). Catalysed by hydroxyacylglutathione hydrolase: PHACADRAFT_256360.
  O-Acetyl-L-homoserine <=> L-Homoserine. Acetyl-CoA + L-Homoserine <=> CoA + O-Acetyl-L-homoserine (R01776, EC 2.3.1.31). Catalysed by homoserine O-acetyltransferase/O-succinyltransferase: PHACADRAFT_246684.
  D-Glucosamine <=> D-Glucosamine 6-phosphate. ATP + D-Glucosamine <=> ADP + D-Glucosamine 6-phosphate (R01961, EC 2.7.1.1). Catalysed by hexokinase: PHACADRAFT_250162, PHACADRAFT_255001.
  O-Acetyl-L-homoserine <=> L-Homocysteine. O-Acetyl-L-homoserine + Thiosulfate + Thioredoxin + H+ <=> L-Homocysteine + Sulfite + Thioredoxin disulfide + Acetate (R02026). Catalysed by cystathionine gamma-synthase: PHACADRAFT_115737, PHACADRAFT_137003, PHACADRAFT_88834.
  Imidazole-4-acetaldehyde <=> Imidazole-4-acetate. Imidazole-4-acetaldehyde + NAD+ + H2O <=> Imidazole-4-acetate + NADH + H+ (R04065, EC 1.2.1.3). Catalysed by aldehyde dehydrogenase (NAD+): PHACADRAFT_144310, PHACADRAFT_144316, PHACADRAFT_146141, PHACADRAFT_153983, PHACADRAFT_179029, PHACADRAFT_196734, PHACADRAFT_196743, PHACADRAFT_210124, PHACADRAFT_212682, PHACADRAFT_246179, PHACADRAFT_250213, PHACADRAFT_251452, PHACADRAFT_258086, PHACADRAFT_258089, PHACADRAFT_258094, PHACADRAFT_258489; aldehyde dehydrogenase family 7 member A1: PHACADRAFT_119267.
  Arachidonate <=> Phosphatidylcholine. Phosphatidylcholine + H2O <=> 1-Acyl-sn-glycero-3-phosphocholine + Arachidonate (R01317, EC 3.1.1.4). Catalysed by cytosolic phospholipase A2: PHACADRAFT_206635.
  14,15-EET <=> 14,15-DHET. 14,15-EET + H2O <=> 14,15-DHET (R07108, EC 3.3.2.10). Catalysed by soluble epoxide hydrolase / lipid-phosphate phosphatase: PHACADRAFT_104575, PHACADRAFT_118086, PHACADRAFT_151144, PHACADRAFT_191247, PHACADRAFT_194943, PHACADRAFT_198096, PHACADRAFT_207661, PHACADRAFT_208465, PHACADRAFT_255121, PHACADRAFT_260148, PHACADRAFT_91351, PHACADRAFT_93100.
  11,12-EET <=> 11,12-DHET. 11,12-EET + H2O <=> 11,12-DHET (R07109, EC 3.3.2.10). Catalysed by soluble epoxide hydrolase / lipid-phosphate phosphatase: PHACADRAFT_104575, PHACADRAFT_118086, PHACADRAFT_151144, PHACADRAFT_191247, PHACADRAFT_194943, PHACADRAFT_198096, PHACADRAFT_207661, PHACADRAFT_208465, PHACADRAFT_255121, PHACADRAFT_260148, PHACADRAFT_91351, PHACADRAFT_93100.
  8,9-EET <=> 8,9-DHET. 8,9-EET + H2O <=> 8,9-DHET (R07110, EC 3.3.2.10). Catalysed by soluble epoxide hydrolase / lipid-phosphate phosphatase: PHACADRAFT_104575, PHACADRAFT_118086, PHACADRAFT_151144, PHACADRAFT_191247, PHACADRAFT_194943, PHACADRAFT_198096, PHACADRAFT_207661, PHACADRAFT_208465, PHACADRAFT_255121, PHACADRAFT_260148, PHACADRAFT_91351, PHACADRAFT_93100.
  5,6-EET <=> 5,6-DHET. 5,6-EET + H2O <=> 5,6-DHET (R07111, EC 3.3.2.10). Catalysed by soluble epoxide hydrolase / lipid-phosphate phosphatase: PHACADRAFT_104575, PHACADRAFT_118086, PHACADRAFT_151144, PHACADRAFT_191247, PHACADRAFT_194943, PHACADRAFT_198096, PHACADRAFT_207661, PHACADRAFT_208465, PHACADRAFT_255121, PHACADRAFT_260148, PHACADRAFT_91351, PHACADRAFT_93100.
  Nicotinamide-beta-riboside <=> Nicotinamide. Nicotinamide-beta-riboside + Orthophosphate <=> Nicotinamide + alpha-D-Ribose 1-phosphate (R02294, EC 2.4.2.1). Catalysed by purine-nucleoside phosphorylase: PHACADRAFT_119147.
  Nicotinamide-beta-riboside <=> Nicotinamide D-ribonucleotide. Nicotinamide D-ribonucleotide + H2O <=> Nicotinamide-beta-riboside + Orthophosphate (R02323, EC 3.1.3.5, 3.1.3.-). Catalysed by 5'-nucleotidase: PHACADRAFT_95531; 5'/3'-nucleotidase: PHACADRAFT_149424, PHACADRAFT_176642, PHACADRAFT_184652, PHACADRAFT_257501, PHACADRAFT_90616; pyrimidine and pyridine-specific 5'-nucleotidase: PHACADRAFT_191528, PHACADRAFT_98701.
  Nicotinamide D-ribonucleotide <=> NAD+. NAD+ + H2O <=> AMP + Nicotinamide D-ribonucleotide (R00103, EC 3.6.1.22). Catalysed by NAD+ diphosphatase: PHACADRAFT_197173, PHACADRAFT_258788.
  Nicotinamide D-ribonucleotide <=> NAD+. ATP + Nicotinamide D-ribonucleotide <=> Diphosphate + NAD+ (R00137, EC 2.7.7.1, 2.7.7.18). Catalysed by nicotinamide mononucleotide adenylyltransferase: PHACADRAFT_260021.
  Nicotinamide-beta-riboside <=> Nicotinamide D-ribonucleotide. ATP + Nicotinamide-beta-riboside <=> ADP + Nicotinamide D-ribonucleotide (R02324, EC 2.7.1.22). Catalysed by nicotinamide/nicotinate riboside kinase: PHACADRAFT_185131.
  L-Rhamnofuranose <=> L-Rhamnono-1,4-lactone. L-Rhamnofuranose + NAD+ <=> L-Rhamnono-1,4-lactone + NADH + H+ (R03942, EC 1.1.1.173). Catalysed by L-rhamnose 1-dehydrogenase: PHACADRAFT_247452.
  Deoxycytidine <=> Deoxyuridine. Deoxycytidine + H2O <=> Deoxyuridine + Ammonia (R02485, EC 3.5.4.5). Catalysed by cytidine deaminase: PHACADRAFT_251526.
  Deoxyuridine <=> dUMP. dUMP + H2O <=> Deoxyuridine + Orthophosphate (R02102, EC 3.1.3.5, 3.1.3.89). Catalysed by 5'-nucleotidase: PHACADRAFT_95531; 5'/3'-nucleotidase: PHACADRAFT_149424, PHACADRAFT_176642, PHACADRAFT_184652, PHACADRAFT_257501, PHACADRAFT_90616; 5'-deoxynucleotidase: PHACADRAFT_129797.
  Deoxyuridine <=> Uracil. Deoxyuridine + Orthophosphate <=> Uracil + 2-Deoxy-D-ribose 1-phosphate (R02484, EC 2.4.2.3, 2.4.2.1). Catalysed by uridine phosphorylase: PHACADRAFT_155437; purine-nucleoside phosphorylase: PHACADRAFT_119147.
  Cinnamoyl-CoA <=> trans-Cinnamate. ATP + trans-Cinnamate + CoA <=> AMP + Diphosphate + Cinnamoyl-CoA (R02255, EC 6.2.1.12). Catalysed by 4-coumarate--CoA ligase: PHACADRAFT_125215, PHACADRAFT_168715, PHACADRAFT_197887, PHACADRAFT_204921, PHACADRAFT_205298, PHACADRAFT_211599, PHACADRAFT_247774, PHACADRAFT_260046.
  (R)-Lactaldehyde <=> Methylglyoxal. (R)-Lactaldehyde + NAD+ <=> Methylglyoxal + NADH + H+ (R02527, EC 1.1.1.79). Catalysed by glyoxylate/hydroxypyruvate reductase: PHACADRAFT_253620.

This pathway is Metabolic pathways - Phanerochaete carnosa.
KEGG pathway pco01100
